Drug metabolism in Homo sapiens (part 1 of 4)
Subsystem of blankName (saracardoso/Metabolic_Models), a genome-scale metabolic model of Homo sapiens. It holds 572 reactions and 55 genes.

1. uptake of 1-OH-midazolam-glucuronide into hepatocytes
   1'-OH-midazolam-glucuronide [extracellular] -> 1'-OH-midazolam-glucuronide [cytosol]
   Evidence: PMID 17498391 Closed in the default model.

2. beta oxidation of 3-S-hydroxy-pravastatin-CoA to tatranor-CoA derivative in hepatocytes, mitochondria, EC 1.3.99.-, 4.2.1.17, 1.1.1.211, 2.3.1.16
   2 CoA + 2 FAD + 2 H2O + 2 NAD+ + 3'-S-hydroxy-pravastatin-CoA -> 2 acetyl-CoA + 2 FADH2 + 2 H+ + 2 NADH + O2 + 3'-S-hydroxy-pravastatin-tetranor-CoA  (mitochondria)
   Genes: ACADVL or HADHA or HADHB
   Evidence: PMID 1680649 Closed in the default model.

3. 3HPVSTETCOAitm
   3'-S-hydroxy-pravastatin-tetranor-CoA [mitochondria] -> 3'-S-hydroxy-pravastatin-tetranor-CoA [cytosol] Closed in the default model.

4. 3HPVSTEThc
   H2O + 3'-S-hydroxy-pravastatin-tetranor-CoA -> CoA + H+ + 3'-S-hydroxy-pravastatin-tetranor  (cytosol) Closed in the default model.

5. efflux of 3-S-hydroxy-pravastatin-tetranor into bile
   ATP [cytosol] + H2O [cytosol] + 3'-S-hydroxy-pravastatin-tetranor [cytosol] -> ADP [cytosol] + H+ [cytosol] + Pi [cytosol] + 3'-S-hydroxy-pravastatin-tetranor [extracellular]
   Genes: ABCC2 or ABCB11 or ABCG2
   Evidence: PMID 16714062, 17177112 Closed in the default model.

6. exit of 3-S-hydroxy-pravastatin-tetranor into hepatic vein
   3'-S-hydroxy-pravastatin-tetranor [cytosol] -> 3'-S-hydroxy-pravastatin-tetranor [extracellular]
   Evidence: PMID 1680649, 11192473, 9804052, 16714062, 18563955 Closed in the default model.

7. formation of 3-methoxy-acetaminophen in hepatocytes
   SAM + 3-hydroxy-acetaminophen -> H+ + SAH + 3-methoxy-acetaminophen  (cytosol)
   Evidence: PMID 6705983, 3936286, 12418493 Closed in the default model.

8. sulphation of 3-methoxy-acetaminophen in hepatocytes
   PAPS + SAH + 3-methoxy-acetaminophen -> PAP + SAM + sulphate-conjugate-3-methoxy-acetaminophen  (cytosol)
   Evidence: PMID 1026559, 11215692 Closed in the default model.

9. efflux of sulphate-conjugate-3-methoxy-acetaminophen into hepatic vein
   ATP [cytosol] + H2O [cytosol] + sulphate-conjugate-3-methoxy-acetaminophen [cytosol] -> ADP [cytosol] + H+ [cytosol] + Pi [cytosol] + sulphate-conjugate-3-methoxy-acetaminophen [extracellular]
   Evidence: PMID 1026559, 11215692 Closed in the default model.

10. 3MEACMPitr
   3-methoxy-acetaminophen [cytosol] -> 3-methoxy-acetaminophen [endoplasmic reticulum] Closed in the default model.

11. glucuronidation of 3-methoxy-acetaminophen in hepatocytes, EC 2.4.1.17
   SAH + UDP-glucuronate + 3-methoxy-acetaminophen -> SAM + UDP + glucuronide-conjugate of 3-methoxy-acetaminophen  (endoplasmic reticulum)
   Genes: UGT1A6 or UGT1A9 or UGT1A1
   Evidence: PMID 1026559, 11215692 Closed in the default model.

12. efflux of 3-OH-acetaminophen into hepatic vein
   ATP [cytosol] + H2O [cytosol] + 3-hydroxy-acetaminophen [cytosol] -> ADP [cytosol] + H+ [cytosol] + Pi [cytosol] + 3-hydroxy-acetaminophen [extracellular]
   Evidence: PMID 1026559, 11215692 Closed in the default model.

13. oxidation of 3-alpha-iso-pravastatin to 5,6-epoxy-3-alpha-iso-pravastatin in hepatocytes, EC 1.14.13.-
   H+ + NADPH + O2 + 3-alpha-iso-pravastatin -> H2O + NADP+ + 5,6-epoxy-3-alpha-iso-pravastatin  (endoplasmic reticulum)
   Genes: CYP3A4
   Evidence: PMID 9929499, 1680649, 9804052, 11192474 Closed in the default model.

14. 56EPPVSitr
   5,6-epoxy-3-alpha-iso-pravastatin [endoplasmic reticulum] -> 5,6-epoxy-3-alpha-iso-pravastatin [cytosol] Closed in the default model.

15. efflux of 5,6-epoxy-3-alpha-iso-pravastatin into bile
   ATP [cytosol] + H2O [cytosol] + 5,6-epoxy-3-alpha-iso-pravastatin [cytosol] -> ADP [cytosol] + H+ [cytosol] + Pi [cytosol] + 5,6-epoxy-3-alpha-iso-pravastatin [extracellular]
   Genes: ABCC2 or ABCB11 or ABCG2
   Evidence: PMID 16714062, 17177112 Closed in the default model.

16. exit of 5,6-epoxy-3-alpha-iso-pravastatin into hepatic vein
   5,6-epoxy-3-alpha-iso-pravastatin [cytosol] -> 5,6-epoxy-3-alpha-iso-pravastatin [extracellular]
   Evidence: PMID 1680649, 11192473, 9804052, 16714062, 18563955 Closed in the default model.

17. exit of 5-hydroxy-fluvastatin-glucuronide into hepatic vein for excretion in urine
   5-hydroxy-fluvastatin-glucuronide [cytosol] -> 5-hydroxy-fluvastatin-glucuronide [extracellular]
   Evidence: PMID 8104114, 11368292 Closed in the default model.

18. conversion of 6-beta-carboxy simvastatin lactone to acid form, EC 3.1.1.2
   H2O + 6'-beta-carboxy-simvastatin-lactone form -> H+ + 6'-beta-carboxy-simvastatin-acid form  (cytosol)
   Genes: PON3
   Evidence: PMID 1976071, 9321523 Closed in the default model.

19. efflux of 6-beta-carboxy-simvastatin-acid form into bile
   ATP [cytosol] + H2O [cytosol] + 6'-beta-carboxy-simvastatin-acid form [cytosol] -> ADP [cytosol] + H+ [cytosol] + Pi [cytosol] + 6'-beta-carboxy-simvastatin-acid form [extracellular] Closed in the default model.

20. uptake of 6-beta-hydroxy-lovastatin by hepatocytes
   6'-beta-hydroxy-lovastatin lactone form [extracellular] -> 6'-beta-hydroxy-lovastatin lactone form [cytosol]
   Evidence: PMID 16714062, 19785645 Closed in the default model.

21. conversion of lactone form of 6-beta-hydroxy-lovastatin to acid form, EC 3.1.1.2
   H2O + 6'-beta-hydroxy-lovastatin lactone form -> H+ + 6'-beta-hydroxy-lovastatin-acid form  (cytosol)
   Genes: PON3
   Evidence: PMID 7905377 Closed in the default model.

22. acid catalyzed rearrangement of 6-beta-hydroxy-lovastatin-acid form
   6'-beta-hydroxy-lovastatin-acid form -> 3'-hydroxy-iso-delta-4',5'-hydroxy acid form of lovastatin  (cytosol)
   Evidence: PMID 7905377 Closed in the default model.

23. release of 3-hydroxy-iso-delta-4,5-hydroxy acid form of lovastatin into bile
   ATP [cytosol] + H2O [cytosol] + 3'-hydroxy-iso-delta-4',5'-hydroxy acid form of lovastatin [cytosol] -> ADP [cytosol] + H+ [cytosol] + Pi [cytosol] + 3'-hydroxy-iso-delta-4',5'-hydroxy acid form of lovastatin [extracellular]
   Genes: ABCB1 Closed in the default model.

24. conversion of 6-beta-hydroxy-methyl simvastatin lactone to acid form, EC 3.1.1.2
   H2O + 6'-beta-hydroxy-methyl-simvastatin-lactone form -> H+ + 6'-beta-hydroxy-methyl-simvastatin-acid form  (cytosol)
   Genes: PON3
   Evidence: PMID 1976071, 9321523 Closed in the default model.

25. efflux of 6-beta-hydroxy-methyl-simvastatin-acid into bile
   ATP [cytosol] + H2O [cytosol] + 6'-beta-hydroxy-methyl-simvastatin-acid form [cytosol] -> ADP [cytosol] + H+ [cytosol] + Pi [cytosol] + 6'-beta-hydroxy-methyl-simvastatin-acid form [extracellular] Closed in the default model.

26. uptake of 6-exomethylene-lovastatin by hepatocytes
   6'-exomethylene-lovastatin lactone form [extracellular] -> 6'-exomethylene-lovastatin lactone form [cytosol]
   Evidence: PMID 16714062, 19785645 Closed in the default model.

27. conversion of lactone form of 6-exomethylene-lovastatin to acid form, EC 3.1.1.2
   H2O + 6'-exomethylene-lovastatin lactone form -> H+ + 6'-exomethylene-lovastatin-acid form  (cytosol)
   Genes: PON3
   Evidence: PMID 9929499, 15772423, 1929403 Closed in the default model.

28. release of 6-exomethylene-lovastatin-acid form into bile
   ATP [cytosol] + H2O [cytosol] + 6'-exomethylene-lovastatin-acid form [cytosol] -> ADP [cytosol] + H+ [cytosol] + Pi [cytosol] + 6'-exomethylene-lovastatin-acid form [extracellular]
   Genes: ABCB1 Closed in the default model.

29. exit of 6-hydroxy-fluvastatin-glucuronide into hepatic vein for excretion in urine
   6-hydroxy-fluvastatin-glucuronide [cytosol] -> 6-hydroxy-fluvastatin-glucuronide [extracellular]
   Evidence: PMID 8104114, 11368292 Closed in the default model.

30. efflux of 6-hydroxy-fluvastatin into bile for excretion into faeces
   ATP [cytosol] + H2O [cytosol] + 6-hydroxy-fluvastatin [cytosol] -> ADP [cytosol] + H+ [cytosol] + Pi [cytosol] + 6-hydroxy-fluvastatin [extracellular] Closed in the default model.

31. oxidation of 3-alpha-iso-pravastatin to 7-hydroxy-3-alpha-iso-pravastatin in hepatocytes, EC 1.14.13.-
   H+ + NADPH + O2 + 3-alpha-iso-pravastatin -> H2O + NADP+ + 7-hydroxy-3-alpha-iso-pravastatin  (endoplasmic reticulum)
   Genes: CYP3A4
   Evidence: PMID 9929499, 1680649, 9804052, 11192474 Closed in the default model.

32. 7HPVSitr
   7-hydroxy-3-alpha-iso-pravastatin [endoplasmic reticulum] -> 7-hydroxy-3-alpha-iso-pravastatin [cytosol] Closed in the default model.

33. efflux of 7-hydroxy-3-alpha-iso-pravastatin into bile
   ATP [cytosol] + H2O [cytosol] + 7-hydroxy-3-alpha-iso-pravastatin [cytosol] -> ADP [cytosol] + H+ [cytosol] + Pi [cytosol] + 7-hydroxy-3-alpha-iso-pravastatin [extracellular]
   Genes: ABCC2 or ABCB11 or ABCG2
   Evidence: PMID 16714062, 17177112 Closed in the default model.

34. exit of 7-hydroxy-3-alpha-iso-pravastatin into hepatic vein
   7-hydroxy-3-alpha-iso-pravastatin [cytosol] -> 7-hydroxy-3-alpha-iso-pravastatin [extracellular]
   Evidence: PMID 1680649, 11192473, 9804052, 16714062, 18563955 Closed in the default model.

35. uptake of allopurinol by the enterocytes
   H+ [extracellular] + allopurinol [extracellular] -> H+ [cytosol] + allopurinol [cytosol]
   Genes: SLC28A3
   Evidence: PMID 17655371 Closed in the default model.

36. oxidation of allopurinol to oxypurinol in hepatocytes, EC 1.17.3.2, 1.2.3.1
   H2O + O2 + allopurinol -> H2O2 + oxypurinol  (cytosol)
   Genes: AOX1 or XDH
   Evidence: PMID 17655371

37. conjugation of oxypurinol to oxypurinol-1-riboside
   oxypurinol + udp-ribose -> H+ + UDP + oxypurinol-1-riboside  (cytosol)
   Evidence: PMID 17655371 Closed in the default model.

38. release of oxypurinol-1-riboside into hepatic vein
   oxypurinol-1-riboside [cytosol] -> oxypurinol-1-riboside [extracellular]
   Evidence: PMID 17655371 Closed in the default model.

39. conjugation of oxypurinol to oxypurinol-7-riboside
   oxypurinol + udp-ribose -> H+ + UDP + oxypurinol-7-riboside  (cytosol)
   Evidence: PMID 17655371 Closed in the default model.

40. release of oxypurinol-7-riboside into hepatic vein
   oxypurinol-7-riboside [cytosol] -> oxypurinol-7-riboside [extracellular]
   Evidence: PMID 17655371 Closed in the default model.

41. uptake of oxypurinol by hepatocytes
   oxypurinol [extracellular] <-> oxypurinol [cytosol]
   Genes: SLC22A7
   Evidence: PMID 17655371

42. release of oxypurinol into portal blood
   H+ [cytosol] + oxypurinol [cytosol] -> H+ [extracellular] + oxypurinol [extracellular]
   Evidence: PMID 17655371 Closed in the default model.

43. uptake of allopurinol by the hepatocytes
   allopurinol [extracellular] <-> allopurinol [cytosol]
   Genes: SLC22A7
   Evidence: PMID 17655371

44. uptake of allopurinol by the enterocytes
   Na+ [extracellular] + allopurinol [extracellular] -> Na+ [cytosol] + allopurinol [cytosol]
   Genes: SLC28A2 or SLC28A1 or SLC28A3
   Evidence: PMID 14625347, 17722647 Closed in the default model.

45. efflux of AM1Ac-cyclosporine into hepatic vein
   AM1Ac (cyclosporine) [cytosol] -> AM1Ac (cyclosporine) [extracellular]
   Evidence: PMID 1788988, 8361996, 8595701, 3276417 Closed in the default model.

46. efflux of AM1c-glucuronide into bile
   ATP [cytosol] + H2O [cytosol] + AM1c-glucuronide (cyclosporine) [cytosol] -> ADP [cytosol] + H+ [cytosol] + Pi [cytosol] + AM1c-glucuronide (cyclosporine) [extracellular]
   Evidence: PMID 8361996, 8595701, 3276417, 1788988 Closed in the default model.

47. release of S-carboxy ibuprofen glucuronide into hepatic vein
   S-carboxy ibuprofen glucuronide [cytosol] -> S-carboxy ibuprofen glucuronide [extracellular]
   Evidence: PMID 9515184 Closed in the default model.

48. de-lactonization of cerivastatin-M31 to cerivastatin-M23 in hepatocytes
   H+ + H2O + SAH + cerivastatin-M31 -> SAM + cerivastatin-M23  (cytosol)
   Evidence: PMID 9172950, 11950779, 15801541 Closed in the default model.

49. efflux of cerivastatin-M23 into bile
   ATP [cytosol] + H2O [cytosol] + cerivastatin-M23 [cytosol] -> ADP [cytosol] + H+ [cytosol] + Pi [cytosol] + cerivastatin-M23 [extracellular]
   Genes: ABCG2 Closed in the default model.

50. exit of cerivastatin-M23 into hepatic vein
   cerivastatin-M23 [cytosol] -> cerivastatin-M23 [extracellular]
   Evidence: PMID 10976657 Closed in the default model.

51. exit of deoxy-fluvastatin-dinor into hepatic vein for excretion in urine
   deoxy-fluvastatin-dinor [cytosol] -> deoxy-fluvastatin-dinor [extracellular]
   Evidence: PMID 8104114, 11368292 Closed in the default model.

52. efflux of N-desisopropyl-fluvastatin into bile for excretion into faeces
   ATP [cytosol] + H2O [cytosol] + N-desisopropyl-fluvastatin [cytosol] -> ADP [cytosol] + H+ [cytosol] + Pi [cytosol] + N-desisopropyl-fluvastatin [extracellular] Closed in the default model.

53. efflux of 31-O-Desmethyl,19-Hydroxy,37, 39-Epoxy-tacrolimus into bile
   ATP [cytosol] + H2O [cytosol] + 31-O-Desmethyl,19-Hydroxy,37, 39-Epoxy-tacrolimus [cytosol] -> ADP [cytosol] + H+ [cytosol] + Pi [cytosol] + 31-O-Desmethyl,19-Hydroxy,37, 39-Epoxy-tacrolimus [extracellular]
   Evidence: PMID 10348790, 17965516, 12190331, 7534100 Closed in the default model.

54. exit of 31-O-Desmethyl,19-Hydroxy,37, 39-Epoxy-tacrolimus into hepatic vein
   31-O-Desmethyl,19-Hydroxy,37, 39-Epoxy-tacrolimus [cytosol] -> 31-O-Desmethyl,19-Hydroxy,37, 39-Epoxy-tacrolimus [extracellular]
   Evidence: PMID 10348790, 17965516, 12190331, 7534100 Closed in the default model.

55. exit of des-isopropyl-dihydro-fluvastatin-tetranor-glucuronide into hepatic vein for excretion in urine
   des-isopropyl-dihydro-fluvastatin-tetranor-glucuronide [cytosol] -> des-isopropyl-dihydro-fluvastatin-tetranor-glucuronide [extracellular]
   Evidence: PMID 8104114, 11368292 Closed in the default model.

56. exit of des-isopropyl-dihydro-fluvastatin-tetranor into hepatic vein for excretion in urine
   des-isopropyl-dihydro-fluvastatin-tetranor [cytosol] -> des-isopropyl-dihydro-fluvastatin-tetranor [extracellular]
   Evidence: PMID 8104114, 11368292 Closed in the default model.

57. efflux of glucuronide-conjugate of 3-methoxy-acetaminophen into hepatic vein
   ATP [cytosol] + H2O [cytosol] + glucuronide-conjugate of 3-methoxy-acetaminophen [cytosol] -> ADP [cytosol] + H+ [cytosol] + Pi [cytosol] + glucuronide-conjugate of 3-methoxy-acetaminophen [extracellular]
   Evidence: PMID 1026559, 11215692 Closed in the default model.

58. efflux of glucuronide-thiomethyl-acetaminophen conjugate into hepatic vein
   ATP [cytosol] + H2O [cytosol] + glucuronide-thiomethyl-acetaminophen conjugate [cytosol] -> ADP [cytosol] + H+ [cytosol] + Pi [cytosol] + glucuronide-thiomethyl-acetaminophen conjugate [extracellular]
   Evidence: PMID 1026559, 11215692 Closed in the default model.

59. uptake of ibuprofen-R into hepatocytes
   urate [cytosol] + ibuprofen-R [extracellular] -> urate [extracellular] + ibuprofen-R [cytosol]
   Evidence: PMID 9918568, 21389119, 10462545, 18309312, 12883891 Closed in the default model.

60. uptake of ibuprofen-S into hepatocytes
   urate [cytosol] + ibuprofen-S [extracellular] <-> urate [extracellular] + ibuprofen-S [cytosol]
   Evidence: PMID 9918568, 21389119, 10462545, 18309312, 12883891

61. biliary excretion of ibuprofen from hepatocytes
   ATP [cytosol] + H2O [cytosol] + ibuprofen-S [cytosol] -> ADP [cytosol] + H+ [cytosol] + Pi [cytosol] + ibuprofen-S [extracellular]
   Evidence: PMID 20032540 Closed in the default model.

62. passive diffusion of ibuprofen_S
   ibuprofen-S [extracellular] <-> ibuprofen-S [cytosol]
   Evidence: PMID 20726987

63. IBUP_Sitr
   ibuprofen-S [cytosol] -> ibuprofen-S [endoplasmic reticulum] Closed in the default model.

64. glucuronidation of ibuprofen in hepatocytes, EC 2.4.1.17
   UDP-glucuronate + ibuprofen-S -> UDP + ibuprofen acyl glucuronide  (endoplasmic reticulum)
   Genes: UGT2B7 or UGT1A9 or UGT1A3
   Evidence: PMID 21862693, 11154740, 10836148, 20926620 Closed in the default model.

65. IBUPGLUCitr
   ibuprofen acyl glucuronide [endoplasmic reticulum] -> ibuprofen acyl glucuronide [cytosol] Closed in the default model.

66. release of iboprofen acyl glucuronides into the portal blood
   ATP [cytosol] + H2O [cytosol] + ibuprofen acyl glucuronide [cytosol] -> ADP [cytosol] + H+ [cytosol] + Pi [cytosol] + ibuprofen acyl glucuronide [extracellular]
   Evidence: PMID 19889793 Closed in the default model.

67. uptake of ibuprofen acyl glucuronide into hepatocytes
   ibuprofen acyl glucuronide [extracellular] -> ibuprofen acyl glucuronide [cytosol] Closed in the default model.

68. oxidation of S-ibuprofen to 1-hydroxy ibuprofen, EC 1.14.13.-
   H+ + NADPH + O2 + ibuprofen-S -> H2O + NADP+ + 1-hydroxy S-ibuprofen  (endoplasmic reticulum)
   Genes: CYP2C9
   Evidence: PMID 12296989 Closed in the default model.

69. glucuronidation of 1-hydroxy ibuprofen, EC 2.4.1.17
   UDP-glucuronate + 1-hydroxy S-ibuprofen -> UDP + 1-hydroxy S-ibuprofen-glucuronide  (endoplasmic reticulum)
   Genes: UGT2B7 or UGT1A9 or UGT1A3
   Evidence: PMID 9515184 Closed in the default model.

70. 1HIBUPGLUitr
   1-hydroxy S-ibuprofen-glucuronide [endoplasmic reticulum] -> 1-hydroxy S-ibuprofen-glucuronide [cytosol] Closed in the default model.

71. release of 1-hydroxy S-ibuprofen-glucuronide into hepatic vein
   1-hydroxy S-ibuprofen-glucuronide [cytosol] -> 1-hydroxy S-ibuprofen-glucuronide [extracellular]
   Evidence: PMID 9515184 Closed in the default model.

72. 1HIBUP_Sitr
   1-hydroxy S-ibuprofen [endoplasmic reticulum] -> 1-hydroxy S-ibuprofen [cytosol] Closed in the default model.

73. release of 1-hydroxy-ibuprofen into hepatic vein
   1-hydroxy S-ibuprofen [cytosol] -> 1-hydroxy S-ibuprofen [extracellular]
   Evidence: PMID 9515184 Closed in the default model.

74. oxidation of S-ibuprofen to 2-hydroxy-ibuprofen in heaptocytes, EC 1.14.13.-, 1.14.14.1
   H+ + NADPH + O2 + ibuprofen-S -> H2O + NADP+ + 2-hydroxy-S-ibuprofen  (endoplasmic reticulum)
   Genes: CYP2C9 or CYP2C8 or CYP3A4 or CYP2C19
   Evidence: PMID 9296349, 12296989, 18787056 Closed in the default model.

75. glucuronidation of S-2-hydroxy ibuprofen, EC 2.4.1.17
   UDP-glucuronate + 2-hydroxy-S-ibuprofen -> UDP + 2-hydroxy S-ibuprofen-glucuronide  (endoplasmic reticulum)
   Genes: UGT2B7 or UGT1A9 or UGT1A3
   Evidence: PMID 9515184 Closed in the default model.

76. 2HIBUPGLUC_Sitr
   2-hydroxy S-ibuprofen-glucuronide [endoplasmic reticulum] -> 2-hydroxy S-ibuprofen-glucuronide [cytosol] Closed in the default model.

77. release of 2-hydroxy S-ibuprofen-glucuronide into hepatic vein
   2-hydroxy S-ibuprofen-glucuronide [cytosol] -> 2-hydroxy S-ibuprofen-glucuronide [extracellular]
   Evidence: PMID 9515184 Closed in the default model.

78. 2HIBUP_Sitr
   2-hydroxy-S-ibuprofen [endoplasmic reticulum] -> 2-hydroxy-S-ibuprofen [cytosol] Closed in the default model.

79. release of S-2-hydroxy-ibuprofen into hepatic vein
   2-hydroxy-S-ibuprofen [cytosol] -> 2-hydroxy-S-ibuprofen [extracellular]
   Evidence: PMID 9515184 Closed in the default model.

80. oxidation of S-ibuprofen to 3-hydroxy-ibuprofen in heaptocytes, EC 1.14.13.-, 1.14.14.1
   H+ + NADPH + O2 + ibuprofen-S -> H2O + NADP+ + 3-hydroxy S-ibuprofen  (endoplasmic reticulum)
   Genes: CYP2C9 or CYP2C8 or CYP3A4 or CYP2C19
   Evidence: PMID 9296349, 18787056 Closed in the default model.

81. glucuronidation of S-3-hydroxy ibuprofen, EC 2.4.1.17
   UDP-glucuronate + 3-hydroxy S-ibuprofen -> UDP + 3-hydroxy S-ibuprofen-glucuronide  (endoplasmic reticulum)
   Genes: UGT2B7 or UGT1A9 or UGT1A3
   Evidence: PMID 9515184 Closed in the default model.

82. 3HIBUPGLUC_Sitr
   3-hydroxy S-ibuprofen-glucuronide [endoplasmic reticulum] -> 3-hydroxy S-ibuprofen-glucuronide [cytosol] Closed in the default model.

83. release of 3-hydroxy S-ibuprofen-glucuronide into hepatic vein
   3-hydroxy S-ibuprofen-glucuronide [cytosol] -> 3-hydroxy S-ibuprofen-glucuronide [extracellular]
   Evidence: PMID 9515184 Closed in the default model.

84. 3HIBUP_Sitr
   3-hydroxy S-ibuprofen [endoplasmic reticulum] -> 3-hydroxy S-ibuprofen [cytosol] Closed in the default model.

85. release of S-3-hydroxy-ibuprofen into hepatic vein
   3-hydroxy S-ibuprofen [cytosol] -> 3-hydroxy S-ibuprofen [extracellular]
   Evidence: PMID 9515184 Closed in the default model.

86. oxidation of S-3-hydroxy ibuprofen to S-carboxy ibuprofen, EC 1.14.13.-
   O2 + 3-hydroxy S-ibuprofen -> H+ + H2O + S-carboxy ibuprofen  (cytosol)
   Genes: CYP2C9
   Evidence: PMID 9515184, 12296989, 9296349 Closed in the default model.

87. release of S-carboxy ibuprofen into hepatic vein
   S-carboxy ibuprofen [cytosol] -> S-carboxy ibuprofen [extracellular]
   Evidence: PMID 9515184 Closed in the default model.

88. CARIBUP_Sitr
   S-carboxy ibuprofen [cytosol] -> S-carboxy ibuprofen [endoplasmic reticulum] Closed in the default model.

89. glucuronidation of S-carboxy ibuprofen, EC 2.4.1.17
   UDP-glucuronate + S-carboxy ibuprofen -> UDP + S-carboxy ibuprofen glucuronide  (endoplasmic reticulum)
   Genes: UGT2B7 or UGT1A9 or UGT1A3
   Evidence: PMID 9515184 Closed in the default model.

90. thioesterification of ibuprofen_R in hepatocytes, EC 6.2.1.3
   ATP + CoA + ibuprofen-R -> AMP + PPi + ibuprofen-CoA-R form  (cytosol)
   Genes: ACSL1
   Evidence: PMID 10725307, 1859831, 8381432, 18988084 Closed in the default model.

91. chiral conversion of R to S form of iburpofen in hepatocytes, EC 5.1.99.4
   ibuprofen-CoA-R form -> ibuprofen-CoA-S form  (cytosol)
   Genes: AMACR
   Evidence: PMID 8381432, 19949916 Closed in the default model.

92. hydrolysis of ibuprofen-CoA in hepatocytes, EC 3.1.2.2, 3.1.2.27, 3.1.2.-
   H2O + ibuprofen-CoA-S form -> CoA + H+ + ibuprofen-S  (cytosol)
   Genes: ACOT8 or ACOT2 or ACOT11 or ACOT4
   Evidence: PMID 9299485 Closed in the default model.

93. taurine conjugation of S-ibuprofen
   taurine + ibuprofen-CoA-S form -> CoA + H+ + taurine conjugate of S-ibuprofen  (cytosol) Closed in the default model.

94. release of taurine conjugate of S-ibuprofen into hepatic vein
   taurine conjugate of S-ibuprofen [cytosol] -> taurine conjugate of S-ibuprofen [extracellular]
   Evidence: PMID 9515184 Closed in the default model.

95. IBUP_Ritr
   ibuprofen-R [cytosol] -> ibuprofen-R [endoplasmic reticulum] Closed in the default model.

96. oxidation of R-ibuprofen to 2-hydroxy-ibuprofen in heaptocytes, EC 1.14.13.-, 1.14.14.1
   H+ + NADPH + O2 + ibuprofen-R -> H2O + NADP+ + 2-hydroxy-R-ibuprofen  (endoplasmic reticulum)
   Genes: CYP2C9 or CYP2C8 or CYP3A4 or CYP2C19
   Evidence: PMID 9296349, 18787056 Closed in the default model.

97. 2HIBUP_Ritr
   2-hydroxy-R-ibuprofen [endoplasmic reticulum] -> 2-hydroxy-R-ibuprofen [cytosol] Closed in the default model.

98. release of R-2-hydroxy-ibuprofen into hepatic vein
   2-hydroxy-R-ibuprofen [cytosol] -> 2-hydroxy-R-ibuprofen [extracellular]
   Evidence: PMID 9515184 Closed in the default model.

99. oxidation of R-ibuprofen to 3-hydroxy-ibuprofen in heaptocytes, EC 1.14.13.-, 1.14.14.1
   H+ + NADPH + O2 + ibuprofen-R -> H2O + NADP+ + 3-hydroxy R-ibuprofen  (endoplasmic reticulum)
   Genes: CYP2C9 or CYP2C8 or CYP3A4 or CYP2C19
   Evidence: PMID 9296349, 18787056 Closed in the default model.

100. 3HIBUP_Ritr
   3-hydroxy R-ibuprofen [endoplasmic reticulum] -> 3-hydroxy R-ibuprofen [cytosol] Closed in the default model.

101. release of R-3-hydroxy-ibuprofen into hepatic vein
   3-hydroxy R-ibuprofen [cytosol] -> 3-hydroxy R-ibuprofen [extracellular]
   Evidence: PMID 9515184 Closed in the default model.

102. oxidation of R-3-hydroxy ibuprofen to R-carboxy ibuprofen, EC 1.14.13.-
   O2 + 3-hydroxy R-ibuprofen -> H+ + H2O + R-carboxy ibuprofen  (cytosol)
   Genes: CYP2C9
   Evidence: PMID 9515184, 12296989, 9296349 Closed in the default model.

103. release of R-carboxy ibuprofen into hepatic vein
   R-carboxy ibuprofen [cytosol] -> R-carboxy ibuprofen [extracellular]
   Evidence: PMID 9515184 Closed in the default model.

104. passive diffusion of ibuprofen_R
   ibuprofen-R [extracellular] -> ibuprofen-R [cytosol]
   Evidence: PMID 20726987 Closed in the default model.

105. uptake of Losartan-E3174 into hepatocytes via diffusion
   Losartan-E3174/ losartan-M6 [extracellular] -> Losartan-E3174/ losartan-M6 [cytosol]
   Evidence: PMID 16029066 Closed in the default model.

106. efflux of Losartan-N1-glucuronide into hepatic vein
   Losartan-N1-glucuronide [cytosol] -> Losartan-N1-glucuronide [extracellular]
   Evidence: PMID 9918907, 16029066, 9518174, 1352222 Closed in the default model.

107. efflux of Losartan-M1 into hepatic vein
   Losartan-M1 [cytosol] -> Losartan-M1 [extracellular]
   Evidence: PMID 9918907, 16029066, 9518174, 1352222 Closed in the default model.

108. efflux of Losartan-M2 into hepatic vein
   Losartan-M2 [cytosol] -> Losartan-M2 [extracellular]
   Evidence: PMID 9918907, 16029066, 9518174, 1352222 Closed in the default model.

109. efflux of Losartan-M4 (glucuronide derivative) into hepatic vein
   Losartan-M4 (glucuronide derivative) [cytosol] -> Losartan-M4 (glucuronide derivative) [extracellular]
   Evidence: PMID 9918907, 16029066, 9518174, 1352222 Closed in the default model.

110. efflux of Losartan-M5 into hepatic vein
   Losartan-M5 [cytosol] -> Losartan-M5 [extracellular]
   Evidence: PMID 9918907, 16029066, 9518174, 1352222 Closed in the default model.

111. uptake of Losartan-N2-glucuronide / Losartan-M7 into hepatocytes via diffusion
   Losartan-N2-glucuronide / Losartan-M7 [extracellular] -> Losartan-N2-glucuronide / Losartan-M7 [cytosol]
   Evidence: PMID 16029066 Closed in the default model.

112. efflux of N-desmethyl-rosuvastatin into bile
   ATP [cytosol] + H2O [cytosol] + N-desmethyl-rosuvastatin [cytosol] -> ADP [cytosol] + H+ [cytosol] + Pi [cytosol] + N-desmethyl-rosuvastatin [extracellular]
   Genes: ABCG2 Closed in the default model.

113. oxidation of nifepine to nitropyridine metabolite in hepatocytes
   NADP+ + nifedipine -> H+ + NADPH + Nitropyridine metabolite of nifedipine  (cytosol)
   Evidence: PMID 3203042, 12814972, 3609112 Closed in the default model.

114. exit of nitropyridine metabolite of nifedipine into portal vein
   Nitropyridine metabolite of nifedipine [cytosol] -> Nitropyridine metabolite of nifedipine [extracellular]
   Evidence: PMID 3203042 Closed in the default model.

115. NFDNPYitr
   Nitropyridine metabolite of nifedipine [cytosol] -> Nitropyridine metabolite of nifedipine [endoplasmic reticulum] Closed in the default model.

116. demethylation of nitropyridine metabolite of nifedipine in hepatocytes
   SAH + Nitropyridine metabolite of nifedipine -> SAM + acid metabolite of nifedipine  (endoplasmic reticulum)
   Evidence: PMID 3203042, 12814972, 3609112 Closed in the default model.

117. oxidation of acid metabolite of nifedipine in hepatocytes, EC 1.14.13.-, 1.14.14.1
   H+ + NADPH + O2 + acid metabolite of nifedipine -> H2O + NADP+ + hydroxy metabolite of nifedipine  (endoplasmic reticulum)
   Genes: CYP3A5 or CYP3A4
   Evidence: PMID 3203042, 12814972, 3609112 Closed in the default model.

118. NFDOHitr
   hydroxy metabolite of nifedipine [endoplasmic reticulum] -> hydroxy metabolite of nifedipine [cytosol] Closed in the default model.

119. lactonization of hydroxy metabolite of nifedipine in hepatocytes
   H+ + hydroxy metabolite of nifedipine -> H2O + lactone form of nifedipine  (cytosol)
   Evidence: PMID 3203042, 12814972, 3609112 Closed in the default model.

120. exit of lactone form of nifedipine into portal vein
   lactone form of nifedipine [cytosol] -> lactone form of nifedipine [extracellular]
   Evidence: PMID 3203042 Closed in the default model.

121. exit of hydroxy metabolite of nifedipine into portal vein
   hydroxy metabolite of nifedipine [cytosol] -> hydroxy metabolite of nifedipine [extracellular]
   Evidence: PMID 3203042 Closed in the default model.

122. NFDACitr
   acid metabolite of nifedipine [endoplasmic reticulum] -> acid metabolite of nifedipine [cytosol] Closed in the default model.

123. exit of acid metabolite of nifedipine into portal vein
   acid metabolite of nifedipine [cytosol] -> acid metabolite of nifedipine [extracellular]
   Evidence: PMID 3203042 Closed in the default model.

124. efflux of pitavastatin-M3 into bile
   ATP [cytosol] + H2O [cytosol] + pitavastatin-M3 [cytosol] -> ADP [cytosol] + H+ [cytosol] + Pi [cytosol] + pitavastatin-M3 [extracellular]
   Genes: ABCG2 Closed in the default model.

125. efflux of rosuvastatin-5S-lactone into bile
   ATP [cytosol] + H2O [cytosol] + rosuvastatin-5S-lactone [cytosol] -> ADP [cytosol] + H+ [cytosol] + Pi [cytosol] + rosuvastatin-5S-lactone [extracellular]
   Genes: ABCG2 Closed in the default model.

126. conversion of lactone to open acid form of rosuvastatin, EC 3.1.1.81
   2 H2O + rosuvastatin-5S-lactone -> 2 H+ + rosuvastatin  (cytosol)
   Genes: PON3
   Evidence: PMID 14693307, 11256847, 22108655, 11950779, 15801541 Closed in the default model.

127. efflux of rosuvastatin by BCRP from the enterocytes into lumen
   ATP [cytosol] + H2O [cytosol] + rosuvastatin [cytosol] -> ADP [cytosol] + H+ [cytosol] + Pi [cytosol] + rosuvastatin [extracellular]
   Genes: ABCG2 Closed in the default model.

128. uptake of rosuvastatin by enterocytes
   HCO3- [cytosol] + rosuvastatin [extracellular] -> HCO3- [extracellular] + rosuvastatin [cytosol]
   Genes: SLCO1A2 or SLCO2B1 Closed in the default model.

129. uptake of atorvastatin by enterocytes
   HCO3- [cytosol] + atorvastatin-acid [extracellular] <-> HCO3- [extracellular] + atorvastatin-acid [cytosol]
   Genes: SLCO2B1

130. uptake of atorvastatin by enterocytes by MCT1
   H+ [extracellular] + atorvastatin-acid [extracellular] <-> H+ [cytosol] + atorvastatin-acid [cytosol]
   Genes: SLC16A1
   Evidence: PMID 10751037, 14695265, 9639576

131. efflux of atorvastatin acid by P-gp from the enterocytes into lumen, EC 3.6.3.44
   ATP [cytosol] + H2O [cytosol] + atorvastatin-acid [cytosol] -> ADP [cytosol] + H+ [cytosol] + Pi [cytosol] + atorvastatin-acid [extracellular]
   Genes: ABCB1
   Evidence: PMID 10751037, 15616150 Closed in the default model.

132. passive diffusion of atorvastatin into enterocytes
   atorvastatin-acid [extracellular] -> atorvastatin-acid [cytosol]
   Evidence: PMID 21710988, 14531725 Closed in the default model.

133. lactonization of atorvastatin in hepatocytes
   ATP + atorvastatin-acid -> AMP + PPi + atorvastatin-lactone  (cytosol)
   Evidence: PMID 11038166, 14531725, 11950779 Closed in the default model.

134. conversion of lactone to acid form of atorvastatin in hepatocytes, EC 3.1.1.2
   H2O + atorvastatin-lactone -> H+ + atorvastatin-acid  (cytosol)
   Genes: PON3
   Evidence: PMID 11038166, 14531725, 11950779 Closed in the default model.

135. ATVACIDitr
   atorvastatin-acid [cytosol] -> atorvastatin-acid [endoplasmic reticulum] Closed in the default model.

136. oxidation of atorvastatin acid to 2-hydroxy-atorvastatin-acid in hepatocytes, EC 1.14.13.-, 1.14.14.1
   H+ + NADPH + O2 + atorvastatin-acid -> H2O + NADP+ + 2-hydroxy-atorvastatin-acid / ortho-hydroxy-atorvastatin acid  (endoplasmic reticulum)
   Genes: CYP3A5 or CYP2C8 or CYP3A4
   Evidence: PMID 14531725, 9804052, 12036392, 15998357, 16388406, 18720283 Closed in the default model.

137. glucuronidation of 2-hydroxy-atorvastatin-acid in hepatocytes, EC 2.4.1.17
   UDP-glucuronate + 2-hydroxy-atorvastatin-acid / ortho-hydroxy-atorvastatin acid -> UDP + 2-hydroxy-atorvastatin-acyl-glucuronide  (endoplasmic reticulum)
   Genes: UGT1A3 or UGT1A4
   Evidence: PMID 17470524, 16258024 Closed in the default model.

138. 2HATVACIDGLUCitr
   2-hydroxy-atorvastatin-acyl-glucuronide [endoplasmic reticulum] -> 2-hydroxy-atorvastatin-acyl-glucuronide [cytosol] Closed in the default model.

139. efflux of 2-hydroxy-atorvastatin-acyl-glucuronide into bile
   ATP [cytosol] + H2O [cytosol] + 2-hydroxy-atorvastatin-acyl-glucuronide [cytosol] -> ADP [cytosol] + H+ [cytosol] + Pi [cytosol] + 2-hydroxy-atorvastatin-acyl-glucuronide [extracellular]
   Genes: ABCC2 or ABCB1
   Evidence: PMID 17470524, 16258024 Closed in the default model.

140. 2HATVACIDitr
   2-hydroxy-atorvastatin-acid / ortho-hydroxy-atorvastatin acid [endoplasmic reticulum] -> 2-hydroxy-atorvastatin-acid / ortho-hydroxy-atorvastatin acid [cytosol] Closed in the default model.

141. conversion of 2-hydroxy-atorvastatin-acid to its lactone form in hepatocytes
   ATP + 2-hydroxy-atorvastatin-acid / ortho-hydroxy-atorvastatin acid -> AMP + PPi + 2-hydroxy-atorvastatin-lactone / ortho-hydroxy-atorvastatin lactone  (cytosol)
   Evidence: PMID 11038166, 14531725, 11950779 Closed in the default model.

142. conversion of 2-hydroxy-atorvastatin-lactone to its acid form in hepatocytes, EC 3.1.1.2
   H2O + 2-hydroxy-atorvastatin-lactone / ortho-hydroxy-atorvastatin lactone -> H+ + 2-hydroxy-atorvastatin-acid / ortho-hydroxy-atorvastatin acid  (cytosol)
   Genes: PON3
   Evidence: PMID 11038166, 14531725, 11950779 Closed in the default model.